Path2Models BMID000000142622: Pyrimidine metabolism
Organism: Mycobacterium tuberculosis RGTB423
38 reactions and 33 genes.
The model assigns no subsystems; reactions are grouped by the KEGG pathway of their KEGG reaction, so a group may be only a fragment of its pathway. Arrows are two-way because the pipeline did not curate directions.

- UDP + ADP <-> ATP + UMP(2-) in the intracellular. ATP:UMP phosphotransferase (EC 2.7.4.14, 2.7.4.22, 2.7.4.25, 2.7.4.4), encoded by MRGA423_17865 or MRGA423_10705.
- uracil + 5-phosphoribosyl diphosphate <-> diphosphate(3-) + UMP(2-) in the intracellular. UMP:diphosphate phospho-alpha-D-ribosyltransferase (EC 2.4.2.9), encoded by MRGA423_08645 or MRGA423_20785.
- orotate + 5-phosphoribosyl diphosphate <-> diphosphate(3-) + orotidine 5'-phosphate(3-) in the intracellular. Orotidine-5'-phosphate:diphosphate phospho-alpha-D-ribosyl-transferase (EC 2.4.2.10), encoded by MRGA423_02390.
- H(+) + orotidine 5'-phosphate(3-) <-> CO(2) + UMP(2-) in the intracellular. orotidine-5'-phosphate carboxy-lyase (UMP-forming) (EC 4.1.1.23), encoded by MRGA423_08680.
- H(+) + diphosphate(3-) + UMP(2-) <-> UTP (3-) + H2O in the intracellular. Uridine triphosphate pyrophosphohydrolase (EC 3.1.3.31, 3.1.4.1, 3.6.1.19, 3.6.1.23, 3.6.1.8, 3.6.1.9), encoded by MRGA423_06360 or MRGA423_08400.
- diphosphate(3-) + A 3'-phosphopolynucleotide <-> UTP (3-) + A 3'-phosphopolynucleotide in the intracellular. UTP:RNA uridylyltransferase (EC 2.7.7.48, 2.7.7.52, 2.7.7.6), encoded by MRGA423_04155 or MRGA423_08710 or MRGA423_21790.
- A 3'-phosphopolynucleotide + CTP(3-) <-> diphosphate(3-) + A 3'-phosphopolynucleotide in the intracellular. CTP:RNA cytidylyltransferase (DNA-directed) (EC 2.7.7.48, 2.7.7.6), encoded by MRGA423_04155 or MRGA423_08710 or MRGA423_21790.
- diphosphate(3-) + DNA <-> dCTP(3-) + DNA in the intracellular. Deoxycytidine triphosphate:DNA deoxynucleotidyltransferase (DNA-directed) (EC 2.7.7.7), encoded by MRGA423_09685 or MRGA423_15040 or MRGA423_23395 or MRGA423_23455.
- H(+) + ATP + dCDP <-> dCTP(3-) + ADP in the intracellular. ATP:dCDP phosphotransferase (EC 2.7.4.6), encoded by MRGA423_15240.
- H(+) + H2O + dCTP(3-) <-> NH4(+) + dUTP(3-) in the intracellular. dCTP aminohydrolase (EC 3.5.4.13, 3.5.4.14), encoded by MRGA423_02040.
- H2O + dUTP(3-) <-> H(+) + diphosphate(3-) + dUMP in the intracellular. dUTP nucleotidohydrolase (EC 3.6.1.19, 3.6.1.23), encoded by MRGA423_16770 or MRGA423_06360 or MRGA423_08400.
- H(+) + (6R)-5,10-methylenetetrahydrofolate + dUMP + NADPH <-> dTMP + NADP(+) + (6S)-5,6,7,8-tetrahydrofolate in the intracellular. 5,10-methylenetetrahydrofolate,NADPH:dUMP C-methyltransferase (EC 2.1.1.148), encoded by MRGA423_17100.
- (6R)-5,10-methylenetetrahydrofolate + dUMP <-> dTMP + dihydrofolate(2-) in the intracellular. 5,10-Methylenetetrahydrofolate:dUMP C-methyltransferase (EC 2.1.1.45), encoded by MRGA423_17150.
- dTDP + ADP <-> dTMP + ATP in the intracellular. ATP:dTMP phosphotransferase (EC 2.7.4.12, 2.7.4.9), encoded by MRGA423_20355.
- H(+) + thioredoxin disulfide + NADPH <-> thioredoxin + NADP(+) in the intracellular. NADPH:oxidized-thioredoxin oxidoreductase (EC 1.6.4.5, 1.8.1.9), encoded by MRGA423_24700.
- thioredoxin + UDP <-> thioredoxin disulfide + H2O + dUDP in the intracellular. 2'-Deoxyuridine 5'-diphosphate:oxidized-thioredoxin 2'-oxidoreductase (EC 1.17.4.1), encoded by MRGA423_01490 or MRGA423_03560 or MRGA423_12300 or MRGA423_18965.
- H(+) + ATP + dUDP <-> dUTP(3-) + ADP in the intracellular. ATP:dUDP phosphotransferase (EC 2.7.4.6), encoded by MRGA423_15240.
- dUDP + ADP <-> dUMP + ATP in the intracellular. ATP:dUMP phosphotransferase (EC 2.7.4.14, 2.7.4.22, 2.7.4.25, 2.7.4.4, 2.7.4.9, 2.7.4.-), encoded by MRGA423_20355.
- thioredoxin + CDP <-> thioredoxin disulfide + H2O + dCDP in the intracellular. 2'-Deoxycytidine diphosphate:oxidized-thioredoxin 2'-oxidoreductase (EC 1.17.4.1), encoded by MRGA423_01490 or MRGA423_03560 or MRGA423_12300 or MRGA423_18965.
- dCDP + ADP <-> dCMP(2-) + ATP in the intracellular. ATP:dCMP phosphotransferase (EC 2.7.4.14, 2.7.4.25, 2.7.4.-), encoded by MRGA423_10705.
- H2O + dCDP <-> H(+) + dCMP(2-) + phosphate in the intracellular. dCDP nucleotidohydrolase (EC 3.6.1.12, 3.6.1.15, 3.6.1.19, 3.6.1.6, 3.6.1.9), encoded by MRGA423_10705.
- diphosphate(3-) + DNA <-> dTTP(3-) + DNA in the intracellular. deoxythymidine triphosphate:DNA deoxynucleotidyltransferase (DNA-directed) (EC 2.7.7.7), encoded by MRGA423_09685 or MRGA423_15040 or MRGA423_23395 or MRGA423_23455.
- H(+) + dTDP + ATP <-> dTTP(3-) + ADP in the intracellular. ATP:dTDP phosphotransferase (EC 2.7.4.6), encoded by MRGA423_15240.
- H(+) + H2O + CTP(3-) <-> UTP (3-) + NH4(+) in the intracellular. CTP aminohydrolase (EC 3.5.4.13), encoded by MRGA423_02040.
- 2 H(+) + CTP(3-) + ADP + phosphate <-> UTP (3-) + NH4(+) + ATP in the intracellular. UTP:ammonia ligase (ADP-forming) (EC 6.3.4.2), encoded by MRGA423_10630.
- H(+) + H2O + cytidine <-> NH4(+) + uridine in the intracellular. Cytidine aminohydrolase (EC 3.5.4.5), encoded by MRGA423_20840.
- H(+) + H2O + 2'-deoxycytidine <-> NH4(+) + 2'-deoxyuridine in the intracellular. Deoxycytidine aminohydrolase (EC 3.5.4.14, 3.5.4.5), encoded by MRGA423_20840.
- 2'-deoxyuridine + phosphate <-> uracil + 2-deoxy-alpha-D-ribose 1-phosphate(2-) in the intracellular. deoxyuridine:orthophosphate 2-deoxy-D-ribosyltransferase (EC 2.4.2.1, 2.4.2.2, 2.4.2.23, 2.4.2.4), encoded by MRGA423_20765.
- H(+) + UDP + ATP <-> UTP (3-) + ADP in the intracellular. ATP:UDP phosphotransferase (EC 2.7.4.6), encoded by MRGA423_15240.
- 2 H(+) + CTP(3-) + ADP + L-glutamate + phosphate <-> UTP (3-) + H2O + ATP + L-glutamine zwitterion in the intracellular. UTP:L-glutamine amido-ligase (ADP-forming) (EC 6.3.4.2), encoded by MRGA423_10630.
- H2O + 2 ATP + L-glutamine zwitterion + bicarbonate <-> 2 H(+) + carbamoyl phosphate(2-) + 2 ADP + L-glutamate + phosphate in the intracellular. hydrogen-carbonate:L-glutamine amido-ligase (ADP-forming, carbamate-phosphorylating) (EC 6.3.5.5), encoded by MRGA423_08665.
- H(+) + N-carbamoyl-L-aspartate(2-) + phosphate <-> carbamoyl phosphate(2-) + L-aspartate(1-) in the intracellular. carbamoyl-phosphate:L-aspartate carbamoyltransferase (EC 2.1.3.2), encoded by MRGA423_08650.
- orotate + succinate(2-) <-> (S)-dihydroorotate + fumarate(2-) in the intracellular. (S)-dihydroorotate:fumarate oxidoreductase (EC 1.3.98.1), encoded by MRGA423_13300.
- H2O + (S)-dihydroorotate <-> H(+) + N-carbamoyl-L-aspartate(2-) in the intracellular. (S)-dihydroorotate amidohydrolase (EC 3.5.2.3), encoded by MRGA423_08655.
- orotate + a quinol <-> a quinone + (S)-dihydroorotate in the intracellular. (S)-dihydroorotate:quinone oxidoreductase (EC 1.3.5.2), encoded by MRGA423_13300.
- H(+) + NADH(2-) + orotate <-> (S)-dihydroorotate + NAD(+) in the intracellular. (S)-dihydroorotate:NAD+ oxidoreductase (EC 1.3.1.14, 1.3.3.2, 1.3.99.11), encoded by MRGA423_13300.
- H(+) + CDP + ATP <-> CTP(3-) + ADP in the intracellular. ATP:CDP phosphotransferase (EC 2.7.4.3, 2.7.4.6), encoded by MRGA423_15240.
- CDP + ADP <-> ATP + CMP in the intracellular. ATP:CMP phosphotransferase (EC 2.7.4.14, 2.7.4.25, 2.7.4.3), encoded by MRGA423_10705.

Genes: MRGA423_01490, MRGA423_03560, MRGA423_12300, MRGA423_18965, MRGA423_17865, MRGA423_10705, MRGA423_17100, MRGA423_08665, MRGA423_08650, MRGA423_08655, MRGA423_13300, MRGA423_02390, MRGA423_04155, MRGA423_08710, MRGA423_21790, MRGA423_15240, MRGA423_02040, MRGA423_10630, MRGA423_08645, MRGA423_20785, MRGA423_20840, MRGA423_24700, MRGA423_09685, MRGA423_15040, MRGA423_23395, MRGA423_23455, MRGA423_16770, MRGA423_06360, MRGA423_08400, MRGA423_20355, MRGA423_20765, MRGA423_17150, MRGA423_08680